Staphylococcus_aureus_subsp._aureus_N315_SEED_model (yw595/SEED): Fatty acid biosynthesis
Organism: Staphylococcus aureus subsp. aureus N315
6 reactions and 8 genes.
The model file names no subsystems; reactions are grouped by the subsystem or pathway that their identifiers have in BiGG, VMH, KEGG or MetaCyc, so a group may be only a fragment of its pathway.

1. Acetyl-CoA:carbon-dioxide ligase (ADP-forming), EC 6.4.1.2
   ATP + Acetyl-CoA + H2CO3 ⇌ ADP + Phosphate + H+ + Malonyl-CoA  (cytosol)
   Genes: peg.1572and(peg.1482orpeg.1403)and(peg.1402orpeg.1481)andpeg.1573

2. malonyl-ACP:[acyl-carrier-protein] transferase, EC 2.3.1.39
   Malonyl-CoA + ACP ⇌ CoA + Malonyl-acyl-carrierprotein-  (cytosol)
   Genes: peg.1108

3. Acyl-[acyl-carrier-protein]:malonyl-[acyl-carrier-protein], EC 2.3.1.41
   H+ + Malonyl-acyl-carrierprotein- + Acetyl-ACP → CO2 + Acetoacetyl-ACP + ACP  (cytosol)
   Genes: peg.866andpeg.867

4. acetyl-CoA:[acyl-carrier-protein] S-acetyltransferase, EC 2.3.1.180
   Acetyl-CoA + ACP ⇌ CoA + Acetyl-ACP  (cytosol)
   Genes: peg.866

5. beta-ketoacyl-ACP synthase (2), EC 2.3.1.180
   Acetyl-CoA + H+ + Malonyl-acyl-carrierprotein- → CoA + CO2 + Acetoacetyl-ACP  (cytosol)
   Genes: peg.866andpeg.867

6. Palmitate:CoA ligase (AMP-forming), EC 6.2.1.3
   ATP + CoA + H+ + Palmitate → PPi + AMP + Palmitoyl-CoA  (cytosol)
   Genes: peg.231

Genes: peg.1572and, peg.1482orpeg.1403, peg.1402orpeg.1481, andpeg.1573, peg.866, peg.231, peg.866andpeg.867, peg.1108